One subsystem of ViNE (diCenzo-GC/ViNE_Reconstruction), a genome-scale metabolic model of an organism or community that the file does not name: 4 reactions and 4 genes.

1. isocitrate lyase
   Leave_THREO-DS-ISO-CITRATE[H] → Leave_GLYOX[H] + Leave_SUC[H]  (H)
   Genes: Leave_MtrunA17Chr7g0214651

2. isocitrate lyase
   Root_THREO-DS-ISO-CITRATE[H] → Root_GLYOX[H] + Root_SUC[H]  (H)
   Genes: Root_MtrunA17Chr7g0214651

3. isocitrate lyase
   Root_THREO-DS-ISO-CITRATE[X] → Root_GLYOX[X] + Root_SUC[X]  (compartment X)
   Genes: Root_MtrunA17Chr4g0024191

4. isocitrate lyase
   NoduleIII_THREO-DS-ISO-CITRATE[H] → NoduleIII_GLYOX[H] + NoduleIII_SUC[H]  (H)
   Genes: NoduleIII_MtrunA17Chr7g0214651

Genes: Leave_MtrunA17Chr7g0214651, Root_MtrunA17Chr7g0214651, Root_MtrunA17Chr4g0024191, NoduleIII_MtrunA17Chr7g0214651

Subsystem: glyoxylate cycle